Path2Models BMID000000142721: Ascorbate and aldarate metabolism
Organism: Burkholderia pseudomallei 1026b
8 reactions and 8 genes.
The model assigns no subsystems; reactions are grouped by the KEGG pathway of their KEGG reaction, so a group may be only a fragment of its pathway. Arrows are two-way because the pipeline did not curate directions.

1. 2,5-dioxopentanoate:NADP+ 5-oxidoreductase, EC 1.2.1.-, 1.2.1.26, 1.2.1.3
   H2O + NADP(+) + 2,5-dioxopentanoate ⇌ 2 H(+) + 2-oxoglutarate + NADPH  (intracellular)
   Genes: BP1026B_I2519 or BP1026B_II1555

2. R07671, EC 2.7.1.69
   ascorbate + Protein N(pi)-phospho-L-histidine ⇌ Protein histidine + L-ascorbate-6-phosphate  (intracellular)
   Genes: BP1026B_I3068

3. R03277, EC 4.1.2.20
   pyruvate + 2-hydroxy-3-oxopropanoate ⇌ 2-dehydro-3-deoxy-D-glucarate(2-)  (intracellular)
   Genes: BP1026B_I3335

4. 5-Dehydro-4-deoxy-D-glucarate tartronate-semialdehyde-lyase, EC 4.1.2.20
   pyruvate + 2-hydroxy-3-oxopropanoate ⇌ 5-dehydro-4-deoxy-D-glucarate(2-)  (intracellular)
   Genes: BP1026B_I3335

5. L-Gulono-1,4-lactone lactonohydrolase, EC 3.1.1.17, 3.1.1.25
   H2O + L-gulono-1,4-lactone ⇌ H(+) + L-gulonate  (intracellular)
   Genes: BP1026B_II0036

6. L-Arabinono-1,4-lactone lactonohydrolase, EC 3.1.1.15
   H(+) + L-arabinonate ⇌ L-arabinono-1,4-lactone + H2O  (intracellular)
   Genes: BP1026B_II0853

7. UDP-glucose:NAD+ 6-oxidoreductase, EC 1.1.1.22
   H2O + UDP-D-glucose(2-) + 2 NAD(+) ⇌ 3 H(+) + 2 NADH(2-) + UDP-alpha-D-glucuronate(3-)  (intracellular)
   Genes: BP1026B_I0801 or BP1026B_II1964

8. D-Glucuronolactone:NAD+ oxidoreductase, EC 1.2.1.3
   3 H(+) + NADH(2-) + D-glucarate ⇌ D-glucurono-6,3-lactone + 2 H2O + NAD(+)  (intracellular)
   Genes: BP1026B_I2519 or BP1026B_II1555